# Cardiolipin Biosynthesis CL(18:2(9Z,11Z)/18:1(9Z)/18:2(9Z,12Z)/18:2(9Z,12Z)) (SMP0216510)

Organism: Homo sapiens
Category: Metabolite Pathway / Metabolic

## Description
Cardiolipin (CL) is an important component of the inner mitochondrial membrane where it constitutes about 20% of the total lipid composition. It is essential for the optimal function of numerous enzymes that are involved in mitochondrial energy metabolism (Wikipedia). Cardiolipin biosynthesis occurs mainly in the mitochondria, but there also exists an alternative synthesis route for CDP-diacylglycerol that takes place in the endoplasmic reticulum. This second route may supplement this pathway. All membrane-localized enzymes are coloured dark green in the image. First, dihydroxyacetone phosphate (or glycerone phosphate) from glycolysis is used by the cytosolic enzyme glycerol-3-phosphate dehydrogenase [NAD(+)] to synthesize sn-glycerol 3-phosphate. Second, the mitochondrial outer membrane enzyme glycerol-3-phosphate acyltransferase esterifies an acyl-group to the sn-1 position of sn-glycerol 3-phosphate to form 1-acyl-sn-glycerol 3-phosphate (lysophosphatidic acid or LPA). Third, the enzyme 1-acyl-sn-glycerol-3-phosphate acyltransferase converts LPA into phosphatidic acid (PA or 1,2-diacyl-sn-glycerol 3-phosphate) by esterifying an acyl-group to the sn-2 position of the glycerol backbone. PA is then transferred to the inner mitochondrial membrane to continue cardiolipin synthesis. Fourth, magnesium-dependent phosphatidate cytidylyltransferase catalyzes the conversion of PA into CDP-diacylglycerol. Fifth, CDP-diacylglycerol--glycerol-3-phosphate 3-phosphatidyltransferase synthesizes phosphatidylglycerophosphate (PGP). Sixth, phosphatidylglycerophosphatase and protein-tyrosine phosphatase dephosphorylates PGP to form phosphatidylglycerol (PG). Last, cardiolipin synthase catalyzes the synthesis of cardiolipin by transferring a phosphatidyl group from a second CDP-diacylglycerol to PG. It requires a divalent metal cation cofactor.

## Proteins
Glycerol-3-phosphate dehydrogenase [NAD(+)], cytoplasmic (GPD1, P21695); 1-Acyl-sn-glycerol-3-phosphate acyltransferase epsilon (AGPAT5, Q9NUQ2); Phosphatidate cytidylyltransferase 2 (CDS2, O95674); CDP-diacylglycerol--glycerol-3-phosphate 3-phosphatidyltransferase, mitochondrial (PGS1, Q32NB8); Phosphatidylglycerophosphatase and protein-tyrosine phosphatase 1 (PTPMT1, Q8WUK0); Cardiolipin synthase (CRLS1, Q9UJA2); Glycerol-3-phosphate acyltransferase

## Genes in the diagram
GPAM

## Metabolites
(9Z,11Z)-Octadecadienoyl-CoA; CDP-DG(18:2(9Z,12Z)/18:2(9Z,12Z)); Coenzyme A; Cytidine monophosphate; Cytidine triphosphate; Dihydroxyacetone phosphate; Glycerol 3-phosphate; Hydrogen Ion; NAD; NADH; Oleoyl-CoA; PG(16:0/16:0); Phosphate; Pyrophosphate; Water

## Reactions among these elements
1. Dihydroxyacetone phosphate + NADH => Glycerol 3-phosphate + NAD; catalysed by Glycerol-3-phosphate dehydrogenase [NAD(+)], cytoplasmic (GPD1)

## References
PMID 16678169, PMID 21173190, PMID 22409430, PMID 18238778, PMID 16460752, PMID 24549054, PMID 7772607, PMID 14702039, PMID 17974005